One subsystem of Path2Models BMID000000140758, a genome-scale metabolic model of Chlamydia trachomatis (strain D/UW-3/Cx): 2 reactions.
The model assigns no subsystems; reactions are grouped by the KEGG pathway of their KEGG reaction, so a group may be only a fragment of its pathway. Arrows are two-way because the pipeline did not curate directions.

1. geranyl-diphosphate diphosphate-lyase [(3S)-linalool-forming], EC 4.2.3.-, 4.2.3.25
   Geranyl diphosphate + H2O <=> diphosphate(3-) + (S)-linalool  (intracellular)

2. geranyl-diphosphate diphosphate-lyase [(3R)-linalool-forming], EC 4.2.3.26
   Geranyl diphosphate + H2O <=> diphosphate(3-) + (R)-linalool  (intracellular)

Subsystem: Monoterpenoid biosynthesis